One subsystem of 1382923.3 (emmamglass/PATHGENN), a genome-scale metabolic model of Helicobacter pylori oki154: 16 reactions and 20 genes.
The model file names no subsystems; reactions are grouped by the subsystem or pathway that their identifiers have in BiGG, VMH, KEGG or MetaCyc, so a group may be only a fragment of its pathway.
The model names genes by KEGG entries, such as hps:HPSH_05665. These are probably homologs, not this organism's own genes.

reaction | equation | compartment | EC | gene rule | PMID
ATP:alpha-D-glucose 6-phosphotransferase | ATP + ALPHA-D-GLUCOSE <=> ADP + 6-O-phosphonato-alpha-D-glucopyranose + H+ | cytosol | 2.7.1.1, 2.7.1.2 | hps:HPSH_05665 | -
RXN-6182 | 6-O-phosphonato-alpha-D-glucopyranose <=> 6-O-phosphonato-beta-D-fructofuranose | cytosol | 5.3.1.9 | hpx:HMPREF0462_1179 | -
D-fructose 1,6-diphosphatase | 1,6-di-O-phosphonato-beta-D-fructofuranose + H2O <=> 6-O-phosphonato-beta-D-fructofuranose + Phosphate | cytosol | 3.1.3.11 | hpye:HPOKI154_07770 | -
Glucokinase | beta-D-Glucose + ATP <=> beta-D-Glucose 6-phosphate + ADP + H+ | cytosol | 2.7.1.1, 2.7.1.2 | hps:HPSH_05665 | -
Glucose-6-Phosphate Isomerase | D-glucose-6-phosphate <=> beta-D-Glucose 6-phosphate | cytosol | 5.1.3.15, 5.3.1.9 | hpx:HMPREF0462_1179 | -
Glucose-6-Phosphate Isomerase | beta-D-Glucose 6-phosphate <=> D-fructose-6-phosphate | cytosol | 5.3.1.9 | hpx:HMPREF0462_1179 | -
Acetyl-Coa Synthetase | ATP + CoA + Acetate => PPi + AMP + Acetyl-CoA + H+ | cytosol | 6.2.1.1 | lok:Loa_02491 | -
pyruvate synthase | CoA + Pyruvate + 2 Oxidizedferredoxin <=> CO2 + Acetyl-CoA + H+ + 2 Reducedferredoxin | cytosol | 1.2.7.-, 1.2.7.1 | hpye:HPOKI154_05530 or hhp:HPSH112_05500 or hpye:HPOKI154_05525 or hpye:HPOKI154_03025 or heg:HPGAM_05710 or hca:HPPC18_02840 | -
1,6-Diphosphofructose aldolase | 1,6-di-O-phosphonato-beta-D-fructofuranose <=> Glycerone-phosphate + Glyceraldehyde3-phosphate | cytosol | 4.1.2.13 | hhp:HPSH112_00860 | -
Triosephosphate Isomerase | Glyceraldehyde3-phosphate <=> Glycerone-phosphate | cytosol | 5.3.1.1 | hpye:HPOKI154_01045 | -
3-phosphoglyceraldehyde dehydrogenase | Glyceraldehyde3-phosphate + NAD + Phosphate <=> 1,3-Bisphospho-D-glycerate + NADH + H+ | cytosol | 1.2.1.12, 1.2.1.59 | hpye:HPOKI154_06815 or hpye:HPOKI154_04680 | -
3-PGK | ATP + 3-Phosphoglycerate <=> ADP + 1,3-Bisphospho-D-glycerate | cytosol | 2.7.2.3 | hpye:HPOKI154_06810 | -
Phosphoglucomutase | Glucose-1-phosphate <=> D-glucose-6-phosphate | cytosol | 5.4.2.2, 5.4.2.5 | stur:STURON_00823 or hpye:HPOKI154_06445 | -
ALCOHOL-DEHYDROG-RXN | Ethanol + NAD <=> NADH + H+ + Acetaldehyde | cytosol | 1.1.1.1, 1.1.1.71 | hya:HY04AAS1_1631 | -
2-Phospho-D-glycerate 2,3-phosphomutase | 3-Phosphoglycerate <=> 2-Phospho-D-glycerate | cytosol | 5.4.2.1, 5.4.2.11, 5.4.2.12 | hpye:HPOKI154_04950 | -
14-3-2-protein | 2-Phospho-D-glycerate <=> H2O + Phosphoenolpyruvate | cytosol | 4.2.1.11 | hef:HPF16_0163 | -

Subsystem: Glycolysis / Gluconeogenesis